KBase model GCF_000012805.1: genome-scale metabolic model of Nitrosococcus oceani ATCC 19707

The model has 1084 reactions, 1044 metabolites and 674 genes. Metabolites by compartment: cytosol 976, extracellular space 68.
The model file names no subsystems; reactions are grouped by the subsystem or pathway that their identifiers have in BiGG, VMH, KEGG or MetaCyc, so a group may be only a fragment of its pathway.

Subsystems (reactions, genes):
- Reactions with no subsystem: 215, 178
- Glycerophospholipid metabolism: 97, 18
- Exchange and demand reactions: 71, 0
- Purine metabolism: 42, 35
- Transport: 42, 28
- Pyrimidine metabolism: 32, 27
- Fatty acid biosynthesis: 28, 10
- Arginine and proline metabolism: 23, 20
- Valine, leucine and isoleucine degradation: 21, 13
- Transport, Inner Membrane: 21, 12
- Porphyrin and chlorophyll metabolism: 21, 13
- Phenylalanine, tyrosine and tryptophan biosynthesis: 19, 18
- Fatty acid elongation: 18, 5
- Lipopolysaccharide biosynthesis: 18, 11
- Glycine, serine and threonine metabolism: 18, 22
- Glycolysis / Gluconeogenesis: 17, 26
- Cysteine and methionine metabolism: 16, 16
- Alanine, aspartate and glutamate metabolism: 15, 22
- Ubiquinone and other terpenoid-quinone biosynthesis: 15, 11
- Folate biosynthesis: 13, 10
- Terpenoid backbone biosynthesis: 12, 8
- Nicotinate and nicotinamide metabolism: 12, 11
- Citrate cycle (TCA cycle): 11, 11
- Pantothenate and CoA biosynthesis: 11, 8
- Histidine metabolism: 11, 15
- Valine, leucine and isoleucine biosynthesis: 10, 8
- Glyoxylate and dicarboxylate metabolism: 10, 9
- Lipopolysaccharide Biosynthesis / Recycling: 10, 1
- Riboflavin metabolism: 9, 6
- Pyruvate metabolism: 9, 9
- Pentose phosphate pathway: 9, 13
- Lysine biosynthesis: 8, 6
- Propanoate metabolism: 8, 6
- Peptidoglycan biosynthesis: 7, 4
- Oxidative Phosphorylation: 7, 11
- Starch and sucrose metabolism: 7, 5
- Streptomycin biosynthesis: 6, 7
- Vitamin B6 metabolism: 6, 5
- Thiamine metabolism: 6, 5
- One carbon pool by folate: 6, 3
- Inorganic Ion Transport and Metabolism: 6, 15
- Fatty Acid Degradation: 6, 6
- Amino sugar and nucleotide sugar metabolism: 6, 7
- Fructose and mannose metabolism: 5, 5
- Phenylalanine metabolism: 5, 8
- Carbon fixation in photosynthetic organisms: 5, 7
- Cofactor and Prosthetic Group Biosynthesis: 4, 6
- Glutathione metabolism: 4, 6
- Methane metabolism: 4, 4
- beta-Alanine metabolism: 4, 7
- Tryptophan metabolism: 4, 4
- Alternate Carbon Metabolism: 4, 5
- Carotenoid biosynthesis: 3, 1
- Nitrogen metabolism: 3, 6
- Transport, extracellular: 3, 2
- Inositol phosphate metabolism: 3, 3
- Sulfur metabolism: 3, 3
- D-Alanine metabolism: 3, 2
- Lysine degradation: 3, 2
- Biotin metabolism: 3, 3
- Cysteine Metabolism: 2, 4
- glycerol-3-phosphate to cytochrome bo oxidase electron transfer: 2, 1
- Transport, Vacuolar: 2, 1
- Galactose metabolism: 2, 4
- superpathway of chorismate metabolism: 2, 2
- Citric Acid Cycle: 2, 4
- Lipid A-core biosynthesis (E. coli K-12): 2, 2
- D-Glutamine and D-glutamate metabolism: 2, 2
- adenosylcobalamin biosynthesis II (aerobic): 2, 1
- Glycerolipid metabolism: 2, 4
- long-chain fatty acid activation: 2, 2
- Valine, leucine, and isoleucine metabolism: 2, 2
- superpathway of (Kdo)2-lipid A biosynthesis: 1, 1
- (aminomethyl)phosphonate degradation: 1, 1
- Taurine and hypotaurine metabolism: 1, 1
- Purine and Pyrimidine Biosynthesis: 1, 2
- Cyanoamino acid metabolism: 1, 1
- Teichoic acid biosynthesis: 1, 1
- superpathway of phospholipid biosynthesis I (bacteria): 1, 2
- Peptidoglycan Metabolism: 1, 1
- Aminobenzoate degradation: 1, 2
- Pentose and glucuronate interconversions: 1, 1
- superoxide radicals degradation: 1, 1
- choline-O-sulfate degradation: 1, 1
- Oxidoreduction of electron transfer metabolites: 1, 39
- rubber biosynthesis: 1, 1
- Lipids: 1, 1
- heterolactic fermentation: 1, 1
- ATP biosynthesis: 1, 6
- Butanoate metabolism: 1, 3
- Tyrosine metabolism: 1, 1
- superpathway of methylglyoxal degradation: 1, 1
- ophiobolin F biosynthesis: 1, 1
- enterobacterial common antigen biosynthesis: 1, 1
- aerobic respiration I (cytochrome c): 1, 4
- Quinone Biosynthesis: 1, 1
- pyruvate fermentation to hexanol (engineered): 1, 1
- Phosphonate and phosphinate metabolism: 1, 1
- Synthesis and degradation of ketone bodies: 1, 1
- Carbon fixation pathways in prokaryotes: 1, 4
- superpathway of cytosolic glycolysis (plants), pyruvate dehydrogenase and TCA cycle: 1, 3
- Channel-type facilitator: 1, 4
- Styrene degradation: 1, 2
- trehalose biosynthesis I: 1, 1
- Nucleotide Metabolism: 1, 1
- superpathway of histidine, purine, and pyrimidine biosynthesis: 1, 2
- Transport, Outer Membrane Porin: 1, 2
- Respiration: 1, 1
- sedoheptulose bisphosphate bypass: 1, 1
- pentose phosphate pathway (oxidative branch) I: 1, 2
- Fatty acid activation: 1, 2
- L-lysine biosynthesis I: 1, 0
- Threonine and Lysine Metabolism: 1, 0
- Fatty acid synthesis: 1, 0

Biomass reaction GramNegativeBiomass auto biomass: 35.5403 H2O + 40.1102 ATP + 0.00309647 NAD + 0.00309647 NADP + 0.00309647 CoA + 0.00309647 FAD + 0.00309647 Pyridoxal phosphate + 0.00309647 S-Adenosyl-L-methionine + 0.219088 L-Glutamate + 0.00309647 Heme + 0.00309647 Mn2+ + 0.50987 Glycine + 0.00309647 Zn2+ + 0.427934 L-Alanine + 0.135407 GTP + 0.285438 L-Lysine + 0.200831 L-Aspartate + 0.00309647 GSH + 0.00309647 Sulfate + 0.246697 L-Arginine + 0.0841036 CTP + 0.219088 L-Glutamine + 0.179456 L-Serine + 0.00309647 TPP + 0.00309647 Cu2+ + 0.127801 L-Methionine + 0.0908319 UTP + 0.00309647 Ca2+ + 0.0472019 L-Tryptophan + 0.154519 L-Phenylalanine + 0.120677 L-Tyrosine + 0.0761465 L-Cysteine + 0.00309647 Tetrahydrofolate + 0.00309647 Cl- + 0.375389 L-Leucine + 0.0159245 dATP + 0.00309647 Putrescine + 0.0792636 L-Histidine + 0.184355 L-Proline + 0.200831 L-Asparagine + 0.00309647 Co2+ + 0.352233 L-Valine + 0.211073 L-Threonine + 0.00309647 Calomide + 0.00309647 10-Formyltetrahydrofolate + 0.00309647 K+ + 0.00309647 Riboflavin + 0.0161167 dGTP + 0.00309647 Mg + 0.00309647 Spermidine + 0.241799 L-Isoleucine + 0.00309647 5-Methyltetrahydrofolate + 0.0161167 dCTP + 0.0159245 TTP + 0.00309647 Siroheme + 0.0250106 Bactoprenyl diphosphate + 0.00309647 Fe2+ + 0.00309647 fe3 + 0.00309647 ACP + 0.00309647 2-Demethylmenaquinone 8 + 0.0250106 core oligosaccharide lipid A + 0.00309647 Menaquinone 8 + 0.010648 phosphatidylethanolamine dioctadecanoyl + 0.010648 Phosphatidylglycerol dioctadecanoyl + 0.00309647 Ubiquinone-8 + 0.0250106 Peptidoglycan polymer (n subunits) + 0.010648 Diisoheptadecanoylphosphatidylethanolamine + 0.010648 Dianteisoheptadecanoylphosphatidylethanolamine + 0.010648 Diisoheptadecanoylphosphatidylglycerol + 0.010648 Dianteisoheptadecanoylphosphatidylglycerol + 0.010648 Stearoylcardiolipin (B. subtilis) + 0.010648 Isoheptadecanoylcardiolipin (B. subtilis) + 0.010648 Anteisoheptadecanoylcardiolipin (B. subtilis) + Protein biosynthesis + DNA replication + RNA transcription => 40 ADP + 39.9969 Phosphate + 0.484601 PPi + 40 H+ + 0.00309647 Dimethylbenzimidazole + 0.00309647 Cobinamide + Biomass + 0.00309647 apo-ACP + 0.0250106 Peptidoglycan polymer (n-1 subunits)